Fatty acid metabolism - Ictalurus punctatus (channel catfish) (part 1 of 2)
KEGG pathway ipu01212
Organism: Ictalurus punctatus (channel catfish) (Eukaryotes > Animals > Fishes > Siluriformes)
Derived from the reference map by orthology, which does not show that the pathway is active here.
Class: Pathway map

Fatty acid biosynthesis, elongation (module M00083, complete in this genome):
1. Acetyl-[acyl-carrier protein] + Malonyl-[acyl-carrier protein] => Acetoacetyl-[acp]. Acetyl-[acyl-carrier protein] + Malonyl-[acyl-carrier protein] <=> Acetoacetyl-[acp] + CO2 + Acyl-carrier protein (R04355, EC 2.3.1.179, 2.3.1.85). Catalysed by fatty acid synthase, animal type: fasn (108273998); 3-oxoacyl-[acyl-carrier-protein] synthase II: oxsm (108257067).
2. Acetoacetyl-[acp] => (3R)-3-Hydroxybutanoyl-[acyl-carrier protein]. (3R)-3-Hydroxybutanoyl-[acyl-carrier protein] + NADP+ <=> Acetoacetyl-[acp] + NADPH + H+ (R04533, EC 2.3.1.85, 1.1.1.-). Catalysed by fatty acid synthase, animal type: fasn; carbonyl reductase 4 / 3-oxoacyl-[acyl-carrier protein] reductase beta subunit: cbr4 (100528833).
3. (3R)-3-Hydroxybutanoyl-[acyl-carrier protein] => But-2-enoyl-[acyl-carrier protein]. (3R)-3-Hydroxybutanoyl-[acyl-carrier protein] <=> But-2-enoyl-[acyl-carrier protein] + H2O (R04428, EC 2.3.1.85, 4.2.1.-). Catalysed by fatty acid synthase, animal type: fasn; 3-hydroxyacyl-thioester dehydratase, animal type: 128628638.
4. But-2-enoyl-[acyl-carrier protein] => Butyryl-[acp]. Butyryl-[acp] + NADP+ <=> But-2-enoyl-[acyl-carrier protein] + NADPH + H+ (R04430, EC 2.3.1.85, 1.3.1.-). Catalysed by fatty acid synthase, animal type: fasn; mitochondrial enoyl-[acyl-carrier protein] reductase / trans-2-enoyl-CoA reductase: mecr (108271049).
5. Butyryl-[acp] + Malonyl-[acyl-carrier protein] => 3-Oxohexanoyl-[acp]. Butyryl-[acp] + Malonyl-[acyl-carrier protein] <=> 3-Oxohexanoyl-[acp] + CO2 + Acyl-carrier protein (R04952, EC 2.3.1.179, 2.3.1.85). Catalysed by fatty acid synthase, animal type: fasn; 3-oxoacyl-[acyl-carrier-protein] synthase II: oxsm.
6. 3-Oxohexanoyl-[acp] => (3R)-3-Hydroxyhexanoyl-[acyl-carrier protein]. (3R)-3-Hydroxyhexanoyl-[acyl-carrier protein] + NADP+ <=> 3-Oxohexanoyl-[acp] + NADPH + H+ (R04953, EC 2.3.1.85, 1.1.1.-). Catalysed by fatty acid synthase, animal type: fasn; carbonyl reductase 4 / 3-oxoacyl-[acyl-carrier protein] reductase beta subunit: cbr4.
7. (3R)-3-Hydroxyhexanoyl-[acyl-carrier protein] => trans-Hex-2-enoyl-[acp]. (3R)-3-Hydroxyhexanoyl-[acyl-carrier protein] <=> trans-Hex-2-enoyl-[acp] + H2O (R04954, EC 2.3.1.85, 4.2.1.-). Catalysed by fatty acid synthase, animal type: fasn; 3-hydroxyacyl-thioester dehydratase, animal type: 128628638.
8. trans-Hex-2-enoyl-[acp] => Hexanoyl-[acp]. Hexanoyl-[acp] + NADP+ <=> trans-Hex-2-enoyl-[acp] + NADPH + H+ (R04956, EC 2.3.1.85, 1.3.1.-). Catalysed by fatty acid synthase, animal type: fasn; mitochondrial enoyl-[acyl-carrier protein] reductase / trans-2-enoyl-CoA reductase: mecr.
9. Hexanoyl-[acp] + Malonyl-[acyl-carrier protein] => 3-Oxooctanoyl-[acp]. Hexanoyl-[acp] + Malonyl-[acyl-carrier protein] <=> 3-Oxooctanoyl-[acp] + CO2 + Acyl-carrier protein (R04957, EC 2.3.1.179, 2.3.1.85). Catalysed by fatty acid synthase, animal type: fasn; 3-oxoacyl-[acyl-carrier-protein] synthase II: oxsm.
10. 3-Oxooctanoyl-[acp] => (3R)-3-Hydroxyoctanoyl-[acyl-carrier protein]. (3R)-3-Hydroxyoctanoyl-[acyl-carrier protein] + NADP+ <=> 3-Oxooctanoyl-[acp] + NADPH + H+ (R04536, EC 2.3.1.85, 1.1.1.-). Catalysed by fatty acid synthase, animal type: fasn; carbonyl reductase 4 / 3-oxoacyl-[acyl-carrier protein] reductase beta subunit: cbr4.
11. (3R)-3-Hydroxyoctanoyl-[acyl-carrier protein] => trans-Oct-2-enoyl-[acp]. (3R)-3-Hydroxyoctanoyl-[acyl-carrier protein] <=> trans-Oct-2-enoyl-[acp] + H2O (R04537, EC 2.3.1.85, 4.2.1.-). Catalysed by fatty acid synthase, animal type: fasn; 3-hydroxyacyl-thioester dehydratase, animal type: 128628638.
12. trans-Oct-2-enoyl-[acp] => Octanoyl-[acp]. Octanoyl-[acp] + NADP+ <=> trans-Oct-2-enoyl-[acp] + NADPH + H+ (R04959, EC 2.3.1.85, 1.3.1.-). Catalysed by fatty acid synthase, animal type: fasn; mitochondrial enoyl-[acyl-carrier protein] reductase / trans-2-enoyl-CoA reductase: mecr.
13. Octanoyl-[acp] + Malonyl-[acyl-carrier protein] => 3-Oxodecanoyl-[acp]. Octanoyl-[acp] + Malonyl-[acyl-carrier protein] <=> 3-Oxodecanoyl-[acp] + CO2 + Acyl-carrier protein (R04960, EC 2.3.1.179, 2.3.1.85). Catalysed by fatty acid synthase, animal type: fasn; 3-oxoacyl-[acyl-carrier-protein] synthase II: oxsm.
14. 3-Oxodecanoyl-[acp] => (3R)-3-Hydroxydecanoyl-[acyl-carrier protein]. (3R)-3-Hydroxydecanoyl-[acyl-carrier protein] + NADP+ <=> 3-Oxodecanoyl-[acp] + NADPH (R04534, EC 2.3.1.85, 1.1.1.-). Catalysed by fatty acid synthase, animal type: fasn; carbonyl reductase 4 / 3-oxoacyl-[acyl-carrier protein] reductase beta subunit: cbr4.
15. (3R)-3-Hydroxydecanoyl-[acyl-carrier protein] => trans-Dec-2-enoyl-[acp]. (3R)-3-Hydroxydecanoyl-[acyl-carrier protein] <=> trans-Dec-2-enoyl-[acp] + H2O (R04535, EC 2.3.1.85, 4.2.1.-). Catalysed by fatty acid synthase, animal type: fasn; 3-hydroxyacyl-thioester dehydratase, animal type: 128628638.
16. trans-Dec-2-enoyl-[acp] => Decanoyl-[acp]. Decanoyl-[acp] + NADP+ <=> trans-Dec-2-enoyl-[acp] + NADPH + H+ (R04962, EC 2.3.1.85, 1.3.1.-). Catalysed by fatty acid synthase, animal type: fasn; mitochondrial enoyl-[acyl-carrier protein] reductase / trans-2-enoyl-CoA reductase: mecr.
17. Decanoyl-[acp] + Malonyl-[acyl-carrier protein] => 3-Oxododecanoyl-[acp]. Decanoyl-[acp] + Malonyl-[acyl-carrier protein] <=> 3-Oxododecanoyl-[acp] + CO2 + Acyl-carrier protein (R04963, EC 2.3.1.179, 2.3.1.85). Catalysed by fatty acid synthase, animal type: fasn; 3-oxoacyl-[acyl-carrier-protein] synthase II: oxsm.
18. 3-Oxododecanoyl-[acp] => (3R)-3-Hydroxydodecanoyl-[acyl-carrier protein]. (3R)-3-Hydroxydodecanoyl-[acyl-carrier protein] + NADP+ <=> 3-Oxododecanoyl-[acp] + NADPH + H+ (R04964, EC 2.3.1.85, 1.1.1.-). Catalysed by fatty acid synthase, animal type: fasn; carbonyl reductase 4 / 3-oxoacyl-[acyl-carrier protein] reductase beta subunit: cbr4.
19. (3R)-3-Hydroxydodecanoyl-[acyl-carrier protein] => trans-Dodec-2-enoyl-[acp]. (3R)-3-Hydroxydodecanoyl-[acyl-carrier protein] <=> trans-Dodec-2-enoyl-[acp] + H2O (R04965, EC 2.3.1.85, 4.2.1.-). Catalysed by fatty acid synthase, animal type: fasn; 3-hydroxyacyl-thioester dehydratase, animal type: 128628638.
20. trans-Dodec-2-enoyl-[acp] => Dodecanoyl-[acyl-carrier protein]. Dodecanoyl-[acyl-carrier protein] + NADP+ <=> trans-Dodec-2-enoyl-[acp] + NADPH + H+ (R04725, EC 2.3.1.85, 1.3.1.-). Catalysed by fatty acid synthase, animal type: fasn; mitochondrial enoyl-[acyl-carrier protein] reductase / trans-2-enoyl-CoA reductase: mecr.
21. Dodecanoyl-[acyl-carrier protein] + Malonyl-[acyl-carrier protein] => 3-Oxotetradecanoyl-[acp]. Dodecanoyl-[acyl-carrier protein] + Malonyl-[acyl-carrier protein] <=> 3-Oxotetradecanoyl-[acp] + CO2 + Acyl-carrier protein (R04726, EC 2.3.1.179, 2.3.1.85). Catalysed by fatty acid synthase, animal type: fasn; 3-oxoacyl-[acyl-carrier-protein] synthase II: oxsm.
22. 3-Oxotetradecanoyl-[acp] => (3R)-3-Hydroxytetradecanoyl-[acyl-carrier protein]. (3R)-3-Hydroxytetradecanoyl-[acyl-carrier protein] + NADP+ <=> 3-Oxotetradecanoyl-[acp] + NADPH + H+ (R04566, EC 2.3.1.85, 1.1.1.-). Catalysed by fatty acid synthase, animal type: fasn; carbonyl reductase 4 / 3-oxoacyl-[acyl-carrier protein] reductase beta subunit: cbr4.
23. (3R)-3-Hydroxytetradecanoyl-[acyl-carrier protein] => trans-Tetradec-2-enoyl-[acp]. (3R)-3-Hydroxytetradecanoyl-[acyl-carrier protein] <=> trans-Tetradec-2-enoyl-[acp] + H2O (R04568, EC 2.3.1.85, 4.2.1.-). Catalysed by fatty acid synthase, animal type: fasn; 3-hydroxyacyl-thioester dehydratase, animal type: 128628638.
24. trans-Tetradec-2-enoyl-[acp] => Tetradecanoyl-[acp]. Tetradecanoyl-[acp] + NADP+ <=> trans-Tetradec-2-enoyl-[acp] + NADPH + H+ (R04967, EC 2.3.1.85, 1.3.1.-). Catalysed by fatty acid synthase, animal type: fasn; mitochondrial enoyl-[acyl-carrier protein] reductase / trans-2-enoyl-CoA reductase: mecr.
25. Tetradecanoyl-[acp] + Malonyl-[acyl-carrier protein] => 3-Oxohexadecanoyl-[acp]. Tetradecanoyl-[acp] + Malonyl-[acyl-carrier protein] <=> 3-Oxohexadecanoyl-[acp] + CO2 + Acyl-carrier protein (R04968, EC 2.3.1.179, 2.3.1.85). Catalysed by fatty acid synthase, animal type: fasn; 3-oxoacyl-[acyl-carrier-protein] synthase II: oxsm.
26. 3-Oxohexadecanoyl-[acp] => (3R)-3-Hydroxypalmitoyl-[acyl-carrier protein]. (3R)-3-Hydroxypalmitoyl-[acyl-carrier protein] + NADP+ <=> 3-Oxohexadecanoyl-[acp] + NADPH + H+ (R04543, EC 2.3.1.85, 1.1.1.-). Catalysed by fatty acid synthase, animal type: fasn; carbonyl reductase 4 / 3-oxoacyl-[acyl-carrier protein] reductase beta subunit: cbr4.
27. (3R)-3-Hydroxypalmitoyl-[acyl-carrier protein] => trans-Hexadec-2-enoyl-[acp]. (3R)-3-Hydroxypalmitoyl-[acyl-carrier protein] <=> trans-Hexadec-2-enoyl-[acp] + H2O (R04544, EC 2.3.1.85, 4.2.1.-). Catalysed by fatty acid synthase, animal type: fasn; 3-hydroxyacyl-thioester dehydratase, animal type: 128628638.
28. trans-Hexadec-2-enoyl-[acp] => Hexadecanoyl-[acp]. Hexadecanoyl-[acp] + NADP+ <=> trans-Hexadec-2-enoyl-[acp] + NADPH + H+ (R04970, EC 2.3.1.85, 1.3.1.-). Catalysed by fatty acid synthase, animal type: fasn; mitochondrial enoyl-[acyl-carrier protein] reductase / trans-2-enoyl-CoA reductase: mecr.

beta-Oxidation (module M00087, complete in this genome):
1. Palmitoyl-CoA => trans-Hexadec-2-enoyl-CoA. Palmitoyl-CoA + FAD <=> trans-Hexadec-2-enoyl-CoA + FADH2 (R01279, EC 1.3.3.6, 1.3.8.7, 1.3.8.8, 1.3.8.9). Catalysed by acyl-CoA oxidase: acox3 (108267732), acox1 (108273108); acyl-CoA dehydrogenase: acadm (108278040); long-chain-acyl-CoA dehydrogenase: acadl (124627118); very long chain acyl-CoA dehydrogenase: acadvl (108267840).
2. trans-Hexadec-2-enoyl-CoA <=> (S)-3-Hydroxyhexadecanoyl-CoA. (S)-3-Hydroxyhexadecanoyl-CoA <=> trans-Hexadec-2-enoyl-CoA + H2O (R04738, EC 4.2.1.17). Catalysed by enoyl-CoA hydratase: echs1 (100528847); enoyl-CoA hydratase / 3-hydroxyacyl-CoA dehydrogenase / 3,2-trans-enoyl-CoA isomerase: ehhadh (108266325); enoyl-CoA hydratase / long-chain 3-hydroxyacyl-CoA dehydrogenase: hadhab (100304971), hadhaa (108257474).
3. (S)-3-Hydroxyhexadecanoyl-CoA <=> 3-Oxopalmitoyl-CoA. (S)-3-Hydroxyhexadecanoyl-CoA + NAD+ <=> 3-Oxopalmitoyl-CoA + NADH + H+ (R04737, EC 1.1.1.211, 1.1.1.35). Catalysed by 3-hydroxyacyl-CoA dehydrogenase: hadh (100528694); enoyl-CoA hydratase / 3-hydroxyacyl-CoA dehydrogenase / 3,2-trans-enoyl-CoA isomerase: ehhadh; enoyl-CoA hydratase / long-chain 3-hydroxyacyl-CoA dehydrogenase: hadhab, hadhaa.
4. 3-Oxopalmitoyl-CoA <=> Tetradecanoyl-CoA + Acetyl-CoA. Tetradecanoyl-CoA + Acetyl-CoA <=> CoA + 3-Oxopalmitoyl-CoA (R03991, EC 2.3.1.16). Catalysed by acetyl-CoA acyltransferase 2: acaa2 (100304819); acetyl-CoA acyltransferase: hadhb (108257741); acetyl-CoA acyltransferase 1: acaa1 (100528276).
5. Tetradecanoyl-CoA => trans-Tetradec-2-enoyl-CoA. Tetradecanoyl-CoA + FAD <=> trans-Tetradec-2-enoyl-CoA + FADH2 (R03990, EC 1.3.3.6, 1.3.8.7, 1.3.8.8, 1.3.8.9). Catalysed by acyl-CoA oxidase: acox3, acox1; acyl-CoA dehydrogenase: acadm; long-chain-acyl-CoA dehydrogenase: acadl; very long chain acyl-CoA dehydrogenase: acadvl.
6. trans-Tetradec-2-enoyl-CoA <=> (S)-3-Hydroxytetradecanoyl-CoA. (S)-3-Hydroxytetradecanoyl-CoA <=> trans-Tetradec-2-enoyl-CoA + H2O (R04740, EC 4.2.1.17). Catalysed by enoyl-CoA hydratase: echs1; enoyl-CoA hydratase / 3-hydroxyacyl-CoA dehydrogenase / 3,2-trans-enoyl-CoA isomerase: ehhadh; enoyl-CoA hydratase / long-chain 3-hydroxyacyl-CoA dehydrogenase: hadhab, hadhaa.
7. (S)-3-Hydroxytetradecanoyl-CoA <=> 3-Oxotetradecanoyl-CoA. (S)-3-Hydroxytetradecanoyl-CoA + NAD+ <=> 3-Oxotetradecanoyl-CoA + NADH (R04739, EC 1.1.1.211, 1.1.1.35). Catalysed by 3-hydroxyacyl-CoA dehydrogenase: hadh; enoyl-CoA hydratase / 3-hydroxyacyl-CoA dehydrogenase / 3,2-trans-enoyl-CoA isomerase: ehhadh; enoyl-CoA hydratase / long-chain 3-hydroxyacyl-CoA dehydrogenase: hadhab, hadhaa.
8. 3-Oxotetradecanoyl-CoA <=> Lauroyl-CoA + Acetyl-CoA. Lauroyl-CoA + Acetyl-CoA <=> CoA + 3-Oxotetradecanoyl-CoA (R03858, EC 2.3.1.16). Catalysed by acetyl-CoA acyltransferase 2: acaa2; acetyl-CoA acyltransferase: hadhb; acetyl-CoA acyltransferase 1: acaa1.
9. Lauroyl-CoA => 2-trans-Dodecenoyl-CoA. Lauroyl-CoA + FAD <=> 2-trans-Dodecenoyl-CoA + FADH2 (R03857, EC 1.3.3.6, 1.3.8.7, 1.3.8.8). Catalysed by acyl-CoA oxidase: acox3, acox1; acyl-CoA dehydrogenase: acadm; long-chain-acyl-CoA dehydrogenase: acadl.
10. 2-trans-Dodecenoyl-CoA <=> (S)-3-Hydroxydodecanoyl-CoA. (S)-3-Hydroxydodecanoyl-CoA <=> 2-trans-Dodecenoyl-CoA + H2O (R04170, EC 4.2.1.17). Catalysed by enoyl-CoA hydratase: echs1; enoyl-CoA hydratase / 3-hydroxyacyl-CoA dehydrogenase / 3,2-trans-enoyl-CoA isomerase: ehhadh; enoyl-CoA hydratase / long-chain 3-hydroxyacyl-CoA dehydrogenase: hadhab, hadhaa.
11. (S)-3-Hydroxydodecanoyl-CoA <=> 3-Oxododecanoyl-CoA. (S)-3-Hydroxydodecanoyl-CoA + NAD+ <=> 3-Oxododecanoyl-CoA + NADH + H+ (R04741, EC 1.1.1.211, 1.1.1.35). Catalysed by 3-hydroxyacyl-CoA dehydrogenase: hadh; enoyl-CoA hydratase / 3-hydroxyacyl-CoA dehydrogenase / 3,2-trans-enoyl-CoA isomerase: ehhadh; enoyl-CoA hydratase / long-chain 3-hydroxyacyl-CoA dehydrogenase: hadhab, hadhaa.
12. 3-Oxododecanoyl-CoA <=> Decanoyl-CoA + Acetyl-CoA. Decanoyl-CoA + Acetyl-CoA <=> CoA + 3-Oxododecanoyl-CoA (R04742, EC 2.3.1.16). Catalysed by acetyl-CoA acyltransferase 2: acaa2; acetyl-CoA acyltransferase: hadhb; acetyl-CoA acyltransferase 1: acaa1.
13. Decanoyl-CoA => trans-Dec-2-enoyl-CoA. Decanoyl-CoA + FAD <=> trans-Dec-2-enoyl-CoA + FADH2 (R04754, EC 1.3.3.6, 1.3.8.7, 1.3.8.8). Catalysed by acyl-CoA oxidase: acox3, acox1; acyl-CoA dehydrogenase: acadm; long-chain-acyl-CoA dehydrogenase: acadl.
14. trans-Dec-2-enoyl-CoA <=> (S)-Hydroxydecanoyl-CoA. (S)-Hydroxydecanoyl-CoA <=> trans-Dec-2-enoyl-CoA + H2O (R04744, EC 4.2.1.17). Catalysed by enoyl-CoA hydratase: echs1; enoyl-CoA hydratase / 3-hydroxyacyl-CoA dehydrogenase / 3,2-trans-enoyl-CoA isomerase: ehhadh; enoyl-CoA hydratase / long-chain 3-hydroxyacyl-CoA dehydrogenase: hadhab, hadhaa.
15. (S)-Hydroxydecanoyl-CoA <=> 3-Oxodecanoyl-CoA. (S)-Hydroxydecanoyl-CoA + NAD+ <=> 3-Oxodecanoyl-CoA + NADH + H+ (R04743, EC 1.1.1.211, 1.1.1.35). Catalysed by 3-hydroxyacyl-CoA dehydrogenase: hadh; enoyl-CoA hydratase / 3-hydroxyacyl-CoA dehydrogenase / 3,2-trans-enoyl-CoA isomerase: ehhadh; enoyl-CoA hydratase / long-chain 3-hydroxyacyl-CoA dehydrogenase: hadhab, hadhaa.
16. 3-Oxodecanoyl-CoA <=> Octanoyl-CoA + Acetyl-CoA. Octanoyl-CoA + Acetyl-CoA <=> CoA + 3-Oxodecanoyl-CoA (R03778, EC 2.3.1.16). Catalysed by acetyl-CoA acyltransferase 2: acaa2; acetyl-CoA acyltransferase: hadhb; acetyl-CoA acyltransferase 1: acaa1.
17. Octanoyl-CoA => trans-Oct-2-enoyl-CoA. Octanoyl-CoA + FAD <=> trans-Oct-2-enoyl-CoA + FADH2 (R03777, EC 1.3.3.6, 1.3.8.7, 1.3.8.8). Catalysed by acyl-CoA oxidase: acox3, acox1; acyl-CoA dehydrogenase: acadm; long-chain-acyl-CoA dehydrogenase: acadl.
18. trans-Oct-2-enoyl-CoA <=> (S)-3-Hydroxyoctanoyl-CoA. (S)-3-Hydroxyoctanoyl-CoA <=> trans-Oct-2-enoyl-CoA + H2O (R04746, EC 4.2.1.17). Catalysed by enoyl-CoA hydratase: echs1; enoyl-CoA hydratase / 3-hydroxyacyl-CoA dehydrogenase / 3,2-trans-enoyl-CoA isomerase: ehhadh; enoyl-CoA hydratase / long-chain 3-hydroxyacyl-CoA dehydrogenase: hadhab, hadhaa.
19. (S)-3-Hydroxyoctanoyl-CoA <=> 3-Oxooctanoyl-CoA. (S)-3-Hydroxyoctanoyl-CoA + NAD+ <=> 3-Oxooctanoyl-CoA + NADH + H+ (R04745, EC 1.1.1.211, 1.1.1.35). Catalysed by 3-hydroxyacyl-CoA dehydrogenase: hadh; enoyl-CoA hydratase / 3-hydroxyacyl-CoA dehydrogenase / 3,2-trans-enoyl-CoA isomerase: ehhadh; enoyl-CoA hydratase / long-chain 3-hydroxyacyl-CoA dehydrogenase: hadhab, hadhaa.
20. 3-Oxooctanoyl-CoA <=> Hexanoyl-CoA + Acetyl-CoA. Hexanoyl-CoA + Acetyl-CoA <=> CoA + 3-Oxooctanoyl-CoA (R04747, EC 2.3.1.16). Catalysed by acetyl-CoA acyltransferase 2: acaa2; acetyl-CoA acyltransferase: hadhb; acetyl-CoA acyltransferase 1: acaa1.
21. Hexanoyl-CoA => trans-Hex-2-enoyl-CoA. Hexanoyl-CoA + FAD <=> trans-Hex-2-enoyl-CoA + FADH2 (R04751, EC 1.3.3.6, 1.3.8.1, 1.3.8.5, 1.3.8.7, 1.3.8.8). Catalysed by acyl-CoA oxidase: acox3, acox1; butyryl-CoA dehydrogenase: acads (100305084); acyl-CoA dehydrogenase: acadm; long-chain-acyl-CoA dehydrogenase: acadl; short-chain 2-methylacyl-CoA dehydrogenase: acadsb (108273611).
22. trans-Hex-2-enoyl-CoA <=> (S)-Hydroxyhexanoyl-CoA. (S)-Hydroxyhexanoyl-CoA <=> trans-Hex-2-enoyl-CoA + H2O (R04749, EC 4.2.1.17). Catalysed by enoyl-CoA hydratase: echs1; enoyl-CoA hydratase / 3-hydroxyacyl-CoA dehydrogenase / 3,2-trans-enoyl-CoA isomerase: ehhadh; enoyl-CoA hydratase / long-chain 3-hydroxyacyl-CoA dehydrogenase: hadhab, hadhaa.
23. (S)-Hydroxyhexanoyl-CoA <=> 3-Oxohexanoyl-CoA. (S)-Hydroxyhexanoyl-CoA + NAD+ <=> 3-Oxohexanoyl-CoA + NADH + H+ (R04748, EC 1.1.1.211, 1.1.1.35). Catalysed by 3-hydroxyacyl-CoA dehydrogenase: hadh; enoyl-CoA hydratase / 3-hydroxyacyl-CoA dehydrogenase / 3,2-trans-enoyl-CoA isomerase: ehhadh; enoyl-CoA hydratase / long-chain 3-hydroxyacyl-CoA dehydrogenase: hadhab, hadhaa.
